Cardiolipin Biosynthesis CL(i-13:0/i-14:0/i-19:0/i-17:0) (SMP0057784, PW058709)

Organism: Homo sapiens
Category: Disease

Reactions
1. NADH + Dihydroxyacetone phosphate + Hydrogen Ion => NAD + Glycerol 3-phosphate; enzyme: Glycerol-3-phosphate dehydrogenase [NAD(+)], cytoplasmic (GPD1)
2. Isotridecanoyl-CoA + Glycerol 3-phosphate => Coenzyme A + LPA(i-13:0/0:0); enzyme: Glycerol-3-phosphate acyltransferase 1, mitochondrial (GPAM)
3. LPA(i-13:0/0:0) + Isotetradecanoyl-CoA => Coenzyme A + PA(i-13:0/i-14:0); enzyme: 1-acyl-sn-glycerol-3-phosphate acyltransferase epsilon (AGPAT5)
4. Cytidine triphosphate + PA(i-13:0/i-14:0) => CDP-DG(i-13:0/i-14:0) + Pyrophosphate; enzyme: Phosphatidate cytidylyltransferase 2 (CDS2); EC 2.7.7.41
5. CDP-DG(i-13:0/i-14:0) + Glycerol 3-phosphate => Cytidine monophosphate + PGP(i-13:0/i-14:0); enzyme: CDP-diacylglycerol--glycerol-3-phosphate 3-phosphatidyltransferase, mitochondrial (PGS1); EC 2.7.8.5
6. Water + PGP(i-13:0/i-14:0) => Phosphate + PG(i-13:0/i-14:0); enzyme: Phosphatidylglycerophosphatase and protein-tyrosine phosphatase 1 (PTPMT1)
7. CDP-DG(i-19:0/i-17:0) + PG(i-13:0/i-14:0) => Cytidine monophosphate + CL(i-13:0/i-14:0/i-19:0/i-17:0); enzyme: Cardiolipin synthase (CRLS1)

Linked pathways
Glycolysis via Dihydroxyacetone phosphate

Proteins
Phosphatidate cytidylyltransferase 2 (CDS2, O95674); Cardiolipin synthase (CRLS1, Q9UJA2); CDP-diacylglycerol--glycerol-3-phosphate 3-phosphatidyltransferase, mitochondrial (PGS1, Q32NB8); Glycerol-3-phosphate acyltransferase 1, mitochondrial (GPAM, Q9HCL2); Glycerol-3-phosphate dehydrogenase [NAD(+)], cytoplasmic (GPD1, P21695); Phosphatidylglycerophosphatase and protein-tyrosine phosphatase 1 (PTPMT1, Q8WUK0); 1-acyl-sn-glycerol-3-phosphate acyltransferase epsilon (AGPAT5, Q9NUQ2)

Metabolites
CDP-DG(i-13:0/i-14:0); CDP-DG(i-19:0/i-17:0); CL(i-13:0/i-14:0/i-19:0/i-17:0); Coenzyme A; Cytidine monophosphate; Cytidine triphosphate; Dihydroxyacetone phosphate; Glycerol 3-phosphate; Hydrogen Ion; Isotetradecanoyl-CoA; Isotridecanoyl-CoA; LPA(i-13:0/0:0); NAD; NADH; PA(i-13:0/i-14:0); PG(i-13:0/i-14:0); PGP(i-13:0/i-14:0); Phosphate; Pyrophosphate; Water

Summary
Cardiolipin (CL) is an important component of the inner mitochondrial membrane where it constitutes about 20% of the total lipid composition. It is essential for the optimal function of numerous enzymes that are involved in mitochondrial energy metabolism. (Wikipedia) Cardiolipin biosynthesis occurs mainly in the mitochondria, but there also exists an alternative synthesis route for CDP-diacylglycerol that takes place in the endoplasmic reticulum. This second route may supplement this pathway. All membrane-localized enzymes are coloured dark green in the image. First, dihydroxyacetone phosphate (or glycerone phosphate) from glycolysis is used by the cytosolic enzyme glycerol-3-phosphate dehydrogenase [NAD(+)] to synthesize sn-glycerol 3-phosphate. Second, the mitochondrial outer membrane enzyme glycerol-3-phosphate acyltransferase esterifies an acyl-group to the sn-1 position of sn-glycerol 3-phosphate to form 1-acyl-sn-glycerol 3-phosphate (lysophosphatidic acid or LPA). Third, the enzyme 1-acyl-sn-glycerol-3-phosphate acyltransferase converts LPA into phosphatidic acid (PA or 1,2-diacyl-sn-glycerol 3-phosphate) by esterifying an acyl-group to the sn-2 position of the glycerol backbone. PA is then transferred to the inner mitochondrial membrane to continue cardiolipin synthesis. Fourth, magnesium-dependent phosphatidate cytidylyltransferase catalyzes the conversion of PA into CDP-diacylglycerol. Fifth, CDP-diacylglycerol--glycerol-3-phosphate 3-phosphatidyltransferase synthesizes phosphatidylglycerophosphate (PGP). Sixth, phosphatidylglycerophosphatase and protein-tyrosine phosphatase dephosphorylates PGP to form phosphatidylglycerol (PG). Last, cardiolipin synthase catalyzes the synthesis of cardiolipin by transferring a phosphatidyl group from a second CDP-diacylglycerol to PG. It requires a divalent metal cation cofactor. Newly synthesized cardiolipins undergo remodeling, a process carried out by the enzyme tafazzin. A mutated tafazzin gene disrupts this post-synthetic remodeling and causes Barth syndrome (BTHS), an X-linked human disease (PMID: 16973164). BTHS patients seem to lack acyl specificity and consequently, many potential cardiolipin species can exist (PMID: 16226238).

References
PMID 16678169, PMID 21173190, PMID 22409430, PMID 18238778, PMID 16460752, PMID 24549054, PMID 7772607, PMID 14702039, PMID 17974005